One subsystem of Lactobacillus vini DSM 20605 (Tjmoutinho/Lactobacillus), a genome-scale metabolic model of Liquorilactobacillus vini DSM 20605: 5 reactions and 5 genes.
The model file names no subsystems; reactions are grouped by the subsystem or pathway that their identifiers have in BiGG, VMH, KEGG or MetaCyc, so a group may be only a fragment of its pathway.

1. ATP:thiamine diphosphotransferase, EC 2.7.6.2
   ATP + Thiamin <=> AMP + TPP + H+  (cytosol)
   Genes: 1133569_._4_._peg_._2279

2. ATP:thiamin-phosphate phosphotransferase, EC 2.7.4.16
   ATP + H+ + Thiamine phosphate <=> ADP + TPP  (cytosol)
   Genes: 1133569_._4_._peg_._2333

3. Thiamin hydrolase, EC 3.5.99.2
   H2O + Thiamin => H+ + Toxopyrimidine + 4-Methyl-5--2-hydroxyethyl-thiazole  (cytosol)
   Genes: 1133569_._4_._peg_._1442 or 1133569_._4_._peg_._1627

4. ATP:4-amino-5-hydroxymethyl-2-methylpyrimidine 5-phosphotransferase, EC 2.7.1.49
   ATP + Toxopyrimidine <=> ADP + H+ + 4-Amino-5-phosphomethyl-2-methylpyrimidine  (cytosol)
   Genes: 1133569_._4_._peg_._2023

5. ATP:4-amino-2-methyl-5-phosphomethylpyrimidine phosphotransferase, EC 2.7.4.7
   ATP + H+ + 4-Amino-5-phosphomethyl-2-methylpyrimidine <=> ADP + 4-Amino-2-methyl-5-diphosphomethylpyrimidine  (cytosol)
   Genes: 1133569_._4_._peg_._2023

Subsystem: Thiamine metabolism